# Nitrogen cycle - Shigella flexneri 2457T (serotype 2a)
KEGG pathway sfx01310
Organism: Shigella flexneri 2457T (serotype 2a) (Prokaryotes > Bacteria > Enterobacteria > Shigella)
The steps and any description are KEGG's general ones. This genome's genes are matched to them by orthology.
Class: Pathway map

Dissimilatory nitrate reduction, nitrate => ammonia (module M00530, complete in this genome)
1. Nitrate => Nitrite. Nitrite + Acceptor + H2O <=> Nitrate + Reduced acceptor (R00798, EC 1.7.99.-). Catalysed by nitrate reductase / nitrite oxidoreductase, alpha subunit: narG (S1311); nitrate reductase / nitrite oxidoreductase, beta subunit: narH (S1312); nitrate reductase gamma subunit: narI (S1314); nitrate reductase (cytochrome): napA (S2420); nitrate reductase (cytochrome), electron transfer subunit: napB (S2417). Alternatively: Nitrate + Hydroquinone <=> Nitrite + Quinone + H2O (R09497, EC 1.7.5.1). Catalysed by nitrate reductase / nitrite oxidoreductase, alpha subunit: narG; nitrate reductase / nitrite oxidoreductase, beta subunit: narH; nitrate reductase gamma subunit: narI. Alternatively: 2 Ferrocytochrome + Nitrate <=> 2 Ferricytochrome + Nitrite + H2O (R03071, EC 1.9.6.1). Catalysed by nitrate reductase (cytochrome): napA.
2. Nitrite => Ammonia. Ammonia + 3 NAD+ + 2 H2O <=> Nitrite + 3 NADH + 3 H+ (R00787, EC 1.7.1.15). Catalysed by nitrite reductase (NADH) large subunit: nirB (S4379); nitrite reductase (NADH) small subunit: nirD (S4378). Alternatively: Ammonia + 2 H2O + 6 Ferricytochrome c <=> Nitrite + 6 Ferrocytochrome c + 6 H+ (R05712, EC 1.7.2.2). Catalysed by nitrite reductase (cytochrome c-552): nrfA (S3597).

Modules complete in this genome
- Dissimilatory nitrate reduction, nitrate => ammonia (M00530)
